Cardiolipin Biosynthesis CL(8:0/11:0/12:0/20:0) (SMP0667516)

Organism: Rattus norvegicus
Category: Metabolite Pathway / Metabolic
Propagated by homology from SMP0226619

Summary
Cardiolipin (CL) is an important component of the inner mitochondrial membrane where it constitutes about 20% of the total lipid composition. It is essential for the optimal function of numerous enzymes that are involved in mitochondrial energy metabolism (Wikipedia). Cardiolipin biosynthesis occurs mainly in the mitochondria, but there also exists an alternative synthesis route for CDP-diacylglycerol that takes place in the endoplasmic reticulum. This second route may supplement this pathway. All membrane-localized enzymes are coloured dark green in the image. First, dihydroxyacetone phosphate (or glycerone phosphate) from glycolysis is used by the cytosolic enzyme glycerol-3-phosphate dehydrogenase [NAD(+)] to synthesize sn-glycerol 3-phosphate. Second, the mitochondrial outer membrane enzyme glycerol-3-phosphate acyltransferase esterifies an acyl-group to the sn-1 position of sn-glycerol 3-phosphate to form 1-acyl-sn-glycerol 3-phosphate (lysophosphatidic acid or LPA). Third, the enzyme 1-acyl-sn-glycerol-3-phosphate acyltransferase converts LPA into phosphatidic acid (PA or 1,2-diacyl-sn-glycerol 3-phosphate) by esterifying an acyl-group to the sn-2 position of the glycerol backbone. PA is then transferred to the inner mitochondrial membrane to continue cardiolipin synthesis. Fourth, magnesium-dependent phosphatidate cytidylyltransferase catalyzes the conversion of PA into CDP-diacylglycerol. Fifth, CDP-diacylglycerol--glycerol-3-phosphate 3-phosphatidyltransferase synthesizes phosphatidylglycerophosphate (PGP). Sixth, phosphatidylglycerophosphatase and protein-tyrosine phosphatase dephosphorylates PGP to form phosphatidylglycerol (PG). Last, cardiolipin synthase catalyzes the synthesis of cardiolipin by transferring a phosphatidyl group from a second CDP-diacylglycerol to PG. It requires a divalent metal cation cofactor.

References
PMID 15057822, PMID 22673903, PMID 15489334, PMID 15632090